Andres (Talon-Jost/SynCom): limonene degradation IV (anaerobic)
Organism: an organism or community that the file does not name
23 reactions and 31 genes.

1. 2,5-dioxopentanoate:NADP+ 5-oxidoreductase, EC 1.2.1.26
   H2O + NADP + 2,5-Dioxopentanoate <-> 2 H+ + 2-Oxoglutarate + NADPH  (cytosol)
   Genes: gnl_DSMZ_unitig_0_quiver_consensus_1266793_1265372 or gnl_DSMZ_unitig_0_quiver_consensus_1271596_1270181 or gnl_DSMZ_unitig_0_quiver_consensus_2336076_2337554 or gnl_DSMZ_unitig_0_quiver_consensus_240730_242166 or gnl_DSMZ_unitig_0_quiver_consensus_2675802_2677316 or gnl_DSMZ_unitig_0_quiver_consensus_3129301_3130752 or gnl_DSMZ_unitig_0_quiver_consensus_3474543_3475964 or gnl_DSMZ_unitig_0_quiver_consensus_3929091_3930542 or gnl_DSMZ_unitig_0_quiver_consensus_398703_397282 or gnl_DSMZ_unitig_0_quiver_consensus_4062040_4060589 or gnl_DSMZ_unitig_0_quiver_consensus_4098407_4096932 or gnl_DSMZ_unitig_0_quiver_consensus_4192410_4190968 or gnl_DSMZ_unitig_0_quiver_consensus_4339104_4340543 or gnl_DSMZ_unitig_0_quiver_consensus_4456530_4457885 or gnl_DSMZ_unitig_0_quiver_consensus_5575875_5574460 or gnl_DSMZ_unitig_0_quiver_consensus_5932850_5931411 or gnl_DSMZ_unitig_0_quiver_consensus_6231957_6233459 or gnl_DSMZ_unitig_0_quiver_consensus_6529508_6530965 or gnl_DSMZ_unitig_0_quiver_consensus_6630116_6631471 or gnl_DSMZ_unitig_0_quiver_consensus_6859512_6858040 or gnl_DSMZ_unitig_0_quiver_consensus_819159_820610 or gnl_DSMZ_unitig_0_quiver_consensus_839521_840966

2. Acetaldehyde:NAD+ oxidoreductase, EC 1.2.1.5
   H2O + NAD + Acetaldehyde -> 2 H+ + NADH + Acetate  (cytosol)
   Genes: gnl_DSMZ_unitig_0_quiver_consensus_1266793_1265372 or gnl_DSMZ_unitig_0_quiver_consensus_1271596_1270181 or gnl_DSMZ_unitig_0_quiver_consensus_2336076_2337554 or gnl_DSMZ_unitig_0_quiver_consensus_240730_242166 or gnl_DSMZ_unitig_0_quiver_consensus_2675802_2677316 or gnl_DSMZ_unitig_0_quiver_consensus_3129301_3130752 or gnl_DSMZ_unitig_0_quiver_consensus_3474489_3475952 or gnl_DSMZ_unitig_0_quiver_consensus_3929091_3930542 or gnl_DSMZ_unitig_0_quiver_consensus_398703_397282 or gnl_DSMZ_unitig_0_quiver_consensus_4062040_4060589 or gnl_DSMZ_unitig_0_quiver_consensus_4098407_4096932 or gnl_DSMZ_unitig_0_quiver_consensus_4192410_4190968 or gnl_DSMZ_unitig_0_quiver_consensus_4339104_4340543 or gnl_DSMZ_unitig_0_quiver_consensus_5575875_5574460 or gnl_DSMZ_unitig_0_quiver_consensus_5932850_5931411 or gnl_DSMZ_unitig_0_quiver_consensus_6231957_6233459 or gnl_DSMZ_unitig_0_quiver_consensus_6529508_6530965 or gnl_DSMZ_unitig_0_quiver_consensus_6630116_6631471 or gnl_DSMZ_unitig_0_quiver_consensus_6859512_6858040

3. 3-aminopropanal:NAD+ oxidoreductase, EC 1.2.1.19, 1.5.1.35
   2 H+ + NADH + beta-Alanine <-> H2O + NAD + 3-Aminopropanal  (cytosol)
   Genes: gnl_DSMZ_unitig_0_quiver_consensus_1266793_1265372 or gnl_DSMZ_unitig_0_quiver_consensus_1271596_1270181 or gnl_DSMZ_unitig_0_quiver_consensus_2336076_2337554 or gnl_DSMZ_unitig_0_quiver_consensus_240730_242166 or gnl_DSMZ_unitig_0_quiver_consensus_2675802_2677316 or gnl_DSMZ_unitig_0_quiver_consensus_3129301_3130752 or gnl_DSMZ_unitig_0_quiver_consensus_3474489_3475952 or gnl_DSMZ_unitig_0_quiver_consensus_3929091_3930542 or gnl_DSMZ_unitig_0_quiver_consensus_398703_397282 or gnl_DSMZ_unitig_0_quiver_consensus_4062040_4060589 or gnl_DSMZ_unitig_0_quiver_consensus_4098407_4096932 or gnl_DSMZ_unitig_0_quiver_consensus_4192410_4190968 or gnl_DSMZ_unitig_0_quiver_consensus_4339104_4340543 or gnl_DSMZ_unitig_0_quiver_consensus_5575875_5574460 or gnl_DSMZ_unitig_0_quiver_consensus_5932850_5931411 or gnl_DSMZ_unitig_0_quiver_consensus_6231957_6233459 or gnl_DSMZ_unitig_0_quiver_consensus_6529508_6530965 or gnl_DSMZ_unitig_0_quiver_consensus_6630116_6631471 or gnl_DSMZ_unitig_0_quiver_consensus_6859512_6858040

4. D-Glyceraldehyde:NAD+ oxidoreductase, EC 1.2.1.3, 1.1.1.70
   H2O + NAD + D-Glyceraldehyde -> 2 H+ + NADH + Glycerate  (cytosol)
   Genes: gnl_DSMZ_unitig_0_quiver_consensus_1266793_1265372 or gnl_DSMZ_unitig_0_quiver_consensus_1271596_1270181 or gnl_DSMZ_unitig_0_quiver_consensus_2336076_2337554 or gnl_DSMZ_unitig_0_quiver_consensus_240730_242166 or gnl_DSMZ_unitig_0_quiver_consensus_2675802_2677316 or gnl_DSMZ_unitig_0_quiver_consensus_3129301_3130752 or gnl_DSMZ_unitig_0_quiver_consensus_3474543_3475964 or gnl_DSMZ_unitig_0_quiver_consensus_3929091_3930542 or gnl_DSMZ_unitig_0_quiver_consensus_398718_397255 or gnl_DSMZ_unitig_0_quiver_consensus_4062040_4060589 or gnl_DSMZ_unitig_0_quiver_consensus_4098407_4096932 or gnl_DSMZ_unitig_0_quiver_consensus_4192410_4190968 or gnl_DSMZ_unitig_0_quiver_consensus_4339104_4340543 or gnl_DSMZ_unitig_0_quiver_consensus_5575875_5574460 or gnl_DSMZ_unitig_0_quiver_consensus_6231957_6233459 or gnl_DSMZ_unitig_0_quiver_consensus_6529508_6530965 or gnl_DSMZ_unitig_0_quiver_consensus_6630116_6631471 or gnl_DSMZ_unitig_0_quiver_consensus_6859512_6858040

5. 4-Aminobutyraldehyde:NAD+ oxidoreductase, EC 1.2.1.3, 1.1.1.70
   H2O + NADP + 4-Aminobutanal -> 2 H+ + NADPH + GABA  (cytosol)
   Genes: gnl_DSMZ_unitig_0_quiver_consensus_1266793_1265372 or gnl_DSMZ_unitig_0_quiver_consensus_1271596_1270181 or gnl_DSMZ_unitig_0_quiver_consensus_2336076_2337554 or gnl_DSMZ_unitig_0_quiver_consensus_240730_242166 or gnl_DSMZ_unitig_0_quiver_consensus_2675802_2677316 or gnl_DSMZ_unitig_0_quiver_consensus_3129301_3130752 or gnl_DSMZ_unitig_0_quiver_consensus_3474543_3475964 or gnl_DSMZ_unitig_0_quiver_consensus_3929091_3930542 or gnl_DSMZ_unitig_0_quiver_consensus_398718_397255 or gnl_DSMZ_unitig_0_quiver_consensus_4062040_4060589 or gnl_DSMZ_unitig_0_quiver_consensus_4098407_4096932 or gnl_DSMZ_unitig_0_quiver_consensus_4192410_4190968 or gnl_DSMZ_unitig_0_quiver_consensus_4339104_4340543 or gnl_DSMZ_unitig_0_quiver_consensus_5575875_5574460 or gnl_DSMZ_unitig_0_quiver_consensus_6231957_6233459 or gnl_DSMZ_unitig_0_quiver_consensus_6529508_6530965 or gnl_DSMZ_unitig_0_quiver_consensus_6630116_6631471 or gnl_DSMZ_unitig_0_quiver_consensus_6859512_6858040

6. 4-aminobutanal:NAD+ 1-oxidoreductase, EC 1.2.1.19, 1.5.1.35
   H2O + NAD + 4-Aminobutanal -> 2 H+ + NADH + GABA  (cytosol)
   Genes: gnl_DSMZ_unitig_0_quiver_consensus_1266793_1265372 or gnl_DSMZ_unitig_0_quiver_consensus_1271596_1270181 or gnl_DSMZ_unitig_0_quiver_consensus_2336076_2337554 or gnl_DSMZ_unitig_0_quiver_consensus_240730_242166 or gnl_DSMZ_unitig_0_quiver_consensus_2675802_2677316 or gnl_DSMZ_unitig_0_quiver_consensus_3129301_3130752 or gnl_DSMZ_unitig_0_quiver_consensus_3474543_3475964 or gnl_DSMZ_unitig_0_quiver_consensus_3929091_3930542 or gnl_DSMZ_unitig_0_quiver_consensus_398718_397255 or gnl_DSMZ_unitig_0_quiver_consensus_4062040_4060589 or gnl_DSMZ_unitig_0_quiver_consensus_4098407_4096932 or gnl_DSMZ_unitig_0_quiver_consensus_4192410_4190968 or gnl_DSMZ_unitig_0_quiver_consensus_4339104_4340543 or gnl_DSMZ_unitig_0_quiver_consensus_5575875_5574460 or gnl_DSMZ_unitig_0_quiver_consensus_5932829_5931387 or gnl_DSMZ_unitig_0_quiver_consensus_6231957_6233459 or gnl_DSMZ_unitig_0_quiver_consensus_6529508_6530965 or gnl_DSMZ_unitig_0_quiver_consensus_6630116_6631471 or gnl_DSMZ_unitig_0_quiver_consensus_6859512_6858040

7. Indole-3-acetaldehyde:NAD+ oxidoreductase, EC 1.2.1.3, 1.1.1.70
   H2O + NAD + Indoleacetaldehyde <-> 2 H+ + NADH + Indoleacetate  (cytosol)
   Genes: gnl_DSMZ_unitig_0_quiver_consensus_1266793_1265372 or gnl_DSMZ_unitig_0_quiver_consensus_1271596_1270181 or gnl_DSMZ_unitig_0_quiver_consensus_2336076_2337554 or gnl_DSMZ_unitig_0_quiver_consensus_240730_242166 or gnl_DSMZ_unitig_0_quiver_consensus_2675802_2677316 or gnl_DSMZ_unitig_0_quiver_consensus_3129301_3130752 or gnl_DSMZ_unitig_0_quiver_consensus_3474543_3475964 or gnl_DSMZ_unitig_0_quiver_consensus_3929091_3930542 or gnl_DSMZ_unitig_0_quiver_consensus_398718_397255 or gnl_DSMZ_unitig_0_quiver_consensus_4062040_4060589 or gnl_DSMZ_unitig_0_quiver_consensus_4098407_4096932 or gnl_DSMZ_unitig_0_quiver_consensus_4192410_4190968 or gnl_DSMZ_unitig_0_quiver_consensus_4339104_4340543 or gnl_DSMZ_unitig_0_quiver_consensus_5575875_5574460 or gnl_DSMZ_unitig_0_quiver_consensus_6231957_6233459 or gnl_DSMZ_unitig_0_quiver_consensus_6529508_6530965 or gnl_DSMZ_unitig_0_quiver_consensus_6630116_6631471 or gnl_DSMZ_unitig_0_quiver_consensus_6859512_6858040

8. 2-Propyn-1-al:NAD+ oxidoreductase, EC 1.2.1.3, 1.1.1.70
   H2O + NAD + 2-Propyn-1-al <-> 2 H+ + NADH + Propynoate  (cytosol)
   Genes: gnl_DSMZ_unitig_0_quiver_consensus_1266793_1265372 or gnl_DSMZ_unitig_0_quiver_consensus_1271596_1270181 or gnl_DSMZ_unitig_0_quiver_consensus_2336076_2337554 or gnl_DSMZ_unitig_0_quiver_consensus_240730_242166 or gnl_DSMZ_unitig_0_quiver_consensus_2675802_2677316 or gnl_DSMZ_unitig_0_quiver_consensus_3129301_3130752 or gnl_DSMZ_unitig_0_quiver_consensus_3474543_3475964 or gnl_DSMZ_unitig_0_quiver_consensus_3929091_3930542 or gnl_DSMZ_unitig_0_quiver_consensus_398718_397255 or gnl_DSMZ_unitig_0_quiver_consensus_4062040_4060589 or gnl_DSMZ_unitig_0_quiver_consensus_4098407_4096932 or gnl_DSMZ_unitig_0_quiver_consensus_4192410_4190968 or gnl_DSMZ_unitig_0_quiver_consensus_4339104_4340543 or gnl_DSMZ_unitig_0_quiver_consensus_5575875_5574460 or gnl_DSMZ_unitig_0_quiver_consensus_6231957_6233459 or gnl_DSMZ_unitig_0_quiver_consensus_6529508_6530965 or gnl_DSMZ_unitig_0_quiver_consensus_6630116_6631471 or gnl_DSMZ_unitig_0_quiver_consensus_6859512_6858040

9. D-Glucuronolactone:NAD+ oxidoreductase, EC 1.2.1.3, 1.1.1.70
   2 H2O + NAD + Glucurone -> 3 H+ + NADH + D-Glucarate  (cytosol)
   Genes: gnl_DSMZ_unitig_0_quiver_consensus_1266793_1265372 or gnl_DSMZ_unitig_0_quiver_consensus_1271596_1270181 or gnl_DSMZ_unitig_0_quiver_consensus_2336076_2337554 or gnl_DSMZ_unitig_0_quiver_consensus_240730_242166 or gnl_DSMZ_unitig_0_quiver_consensus_2675802_2677316 or gnl_DSMZ_unitig_0_quiver_consensus_3129301_3130752 or gnl_DSMZ_unitig_0_quiver_consensus_3474543_3475964 or gnl_DSMZ_unitig_0_quiver_consensus_3929091_3930542 or gnl_DSMZ_unitig_0_quiver_consensus_398718_397255 or gnl_DSMZ_unitig_0_quiver_consensus_4062040_4060589 or gnl_DSMZ_unitig_0_quiver_consensus_4098407_4096932 or gnl_DSMZ_unitig_0_quiver_consensus_4192410_4190968 or gnl_DSMZ_unitig_0_quiver_consensus_4339104_4340543 or gnl_DSMZ_unitig_0_quiver_consensus_5575875_5574460 or gnl_DSMZ_unitig_0_quiver_consensus_6231957_6233459 or gnl_DSMZ_unitig_0_quiver_consensus_6529508_6530965 or gnl_DSMZ_unitig_0_quiver_consensus_6630116_6631471 or gnl_DSMZ_unitig_0_quiver_consensus_6859512_6858040

10. 4-Trimethylammoniobutanal:NAD+ 1-oxidoreductase, EC 1.2.1.47
   H2O + NAD + 4-Trimethylammoniobutanal <-> 2 H+ + NADH + gamma-butyrobetaine  (cytosol)
   Genes: gnl_DSMZ_unitig_0_quiver_consensus_1266793_1265372 or gnl_DSMZ_unitig_0_quiver_consensus_1271599_1270178 or gnl_DSMZ_unitig_0_quiver_consensus_2336076_2337554 or gnl_DSMZ_unitig_0_quiver_consensus_240730_242166 or gnl_DSMZ_unitig_0_quiver_consensus_2675802_2677316 or gnl_DSMZ_unitig_0_quiver_consensus_3129301_3130752 or gnl_DSMZ_unitig_0_quiver_consensus_3474543_3475964 or gnl_DSMZ_unitig_0_quiver_consensus_3929091_3930542 or gnl_DSMZ_unitig_0_quiver_consensus_398703_397282 or gnl_DSMZ_unitig_0_quiver_consensus_4062040_4060589 or gnl_DSMZ_unitig_0_quiver_consensus_4098407_4096932 or gnl_DSMZ_unitig_0_quiver_consensus_4192410_4190968 or gnl_DSMZ_unitig_0_quiver_consensus_4339101_4340543 or gnl_DSMZ_unitig_0_quiver_consensus_4456539_4457882 or gnl_DSMZ_unitig_0_quiver_consensus_5575875_5574460 or gnl_DSMZ_unitig_0_quiver_consensus_5932829_5931387 or gnl_DSMZ_unitig_0_quiver_consensus_6231957_6233459 or gnl_DSMZ_unitig_0_quiver_consensus_6529508_6530965 or gnl_DSMZ_unitig_0_quiver_consensus_6630116_6631471 or gnl_DSMZ_unitig_0_quiver_consensus_6859512_6858040 or gnl_DSMZ_unitig_0_quiver_consensus_839521_840966

11. 3,4-Dihydroxyphenylacetaldehyde:NAD+ oxidoreductase, EC 1.2.1.5
   H2O + NAD + Protocatechuatealdehyde <-> 2 H+ + NADH + Homoprotocatechuate  (cytosol)
   Genes: gnl_DSMZ_unitig_0_quiver_consensus_1266850_1265372 or gnl_DSMZ_unitig_0_quiver_consensus_1271596_1270181 or gnl_DSMZ_unitig_0_quiver_consensus_2336076_2337554 or gnl_DSMZ_unitig_0_quiver_consensus_240730_242166 or gnl_DSMZ_unitig_0_quiver_consensus_2675802_2677316 or gnl_DSMZ_unitig_0_quiver_consensus_3129301_3130752 or gnl_DSMZ_unitig_0_quiver_consensus_3474489_3475952 or gnl_DSMZ_unitig_0_quiver_consensus_3929091_3930542 or gnl_DSMZ_unitig_0_quiver_consensus_398703_397282 or gnl_DSMZ_unitig_0_quiver_consensus_4062040_4060589 or gnl_DSMZ_unitig_0_quiver_consensus_4098407_4096932 or gnl_DSMZ_unitig_0_quiver_consensus_4192410_4190962 or gnl_DSMZ_unitig_0_quiver_consensus_4339104_4340543 or gnl_DSMZ_unitig_0_quiver_consensus_5575875_5574460 or gnl_DSMZ_unitig_0_quiver_consensus_5932829_5931387 or gnl_DSMZ_unitig_0_quiver_consensus_6231957_6233459 or gnl_DSMZ_unitig_0_quiver_consensus_6529499_6530944 or gnl_DSMZ_unitig_0_quiver_consensus_6630116_6631471 or gnl_DSMZ_unitig_0_quiver_consensus_6859512_6858040

12. (S)-Methylmalonate semialdehyde:NAD+ oxidoreductase, EC 1.2.1.3, 1.1.1.70
   H2O + NAD + 3-Oxo-2-methylpropanoate <-> 2 H+ + NADH + Methylmalonate  (cytosol)
   Genes: gnl_DSMZ_unitig_0_quiver_consensus_1266793_1265372 or gnl_DSMZ_unitig_0_quiver_consensus_1271596_1270181 or gnl_DSMZ_unitig_0_quiver_consensus_2336076_2337554 or gnl_DSMZ_unitig_0_quiver_consensus_240730_242166 or gnl_DSMZ_unitig_0_quiver_consensus_2675802_2677316 or gnl_DSMZ_unitig_0_quiver_consensus_3129301_3130752 or gnl_DSMZ_unitig_0_quiver_consensus_3474543_3475964 or gnl_DSMZ_unitig_0_quiver_consensus_3929091_3930542 or gnl_DSMZ_unitig_0_quiver_consensus_398718_397255 or gnl_DSMZ_unitig_0_quiver_consensus_4062040_4060589 or gnl_DSMZ_unitig_0_quiver_consensus_4098407_4096932 or gnl_DSMZ_unitig_0_quiver_consensus_4192410_4190968 or gnl_DSMZ_unitig_0_quiver_consensus_4339104_4340543 or gnl_DSMZ_unitig_0_quiver_consensus_5575875_5574460 or gnl_DSMZ_unitig_0_quiver_consensus_6231957_6233459 or gnl_DSMZ_unitig_0_quiver_consensus_6529508_6530965 or gnl_DSMZ_unitig_0_quiver_consensus_6630116_6631471 or gnl_DSMZ_unitig_0_quiver_consensus_6859512_6858040

13. Imidazole acetaldehyde:NAD+ oxidoreductase, EC 1.2.1.3, 1.1.1.70
   H2O + NAD + Imidazole acetaldehyde <-> 2 H+ + NADH + 4-Imidazoleacetate  (cytosol)
   Genes: gnl_DSMZ_unitig_0_quiver_consensus_1266793_1265372 or gnl_DSMZ_unitig_0_quiver_consensus_1271596_1270181 or gnl_DSMZ_unitig_0_quiver_consensus_2336076_2337554 or gnl_DSMZ_unitig_0_quiver_consensus_240730_242166 or gnl_DSMZ_unitig_0_quiver_consensus_2675802_2677316 or gnl_DSMZ_unitig_0_quiver_consensus_3129301_3130752 or gnl_DSMZ_unitig_0_quiver_consensus_3474543_3475964 or gnl_DSMZ_unitig_0_quiver_consensus_3929091_3930542 or gnl_DSMZ_unitig_0_quiver_consensus_398718_397255 or gnl_DSMZ_unitig_0_quiver_consensus_4062040_4060589 or gnl_DSMZ_unitig_0_quiver_consensus_4098407_4096932 or gnl_DSMZ_unitig_0_quiver_consensus_4192410_4190968 or gnl_DSMZ_unitig_0_quiver_consensus_4339104_4340543 or gnl_DSMZ_unitig_0_quiver_consensus_5575875_5574460 or gnl_DSMZ_unitig_0_quiver_consensus_6231957_6233459 or gnl_DSMZ_unitig_0_quiver_consensus_6529508_6530965 or gnl_DSMZ_unitig_0_quiver_consensus_6630116_6631471 or gnl_DSMZ_unitig_0_quiver_consensus_6859512_6858040

14. 3alpha,7alpha-Dihydroxy-5beta-cholestan-26-al:NAD+ oxidoreductase, EC 1.2.1.3, 1.1.1.70
   H2O + NAD + 3alpha,7alpha-Dihydroxy-5beta-cholestan-26-al <-> 2 H+ + NADH + 3alpha,7alpha-Dihydroxy-5beta-cholestanate  (cytosol)
   Genes: gnl_DSMZ_unitig_0_quiver_consensus_1266793_1265372 or gnl_DSMZ_unitig_0_quiver_consensus_1271596_1270181 or gnl_DSMZ_unitig_0_quiver_consensus_2336076_2337554 or gnl_DSMZ_unitig_0_quiver_consensus_240730_242166 or gnl_DSMZ_unitig_0_quiver_consensus_2675802_2677316 or gnl_DSMZ_unitig_0_quiver_consensus_3129301_3130752 or gnl_DSMZ_unitig_0_quiver_consensus_3474543_3475964 or gnl_DSMZ_unitig_0_quiver_consensus_3929091_3930542 or gnl_DSMZ_unitig_0_quiver_consensus_398718_397255 or gnl_DSMZ_unitig_0_quiver_consensus_4062040_4060589 or gnl_DSMZ_unitig_0_quiver_consensus_4098407_4096932 or gnl_DSMZ_unitig_0_quiver_consensus_4192410_4190968 or gnl_DSMZ_unitig_0_quiver_consensus_4339104_4340543 or gnl_DSMZ_unitig_0_quiver_consensus_5575875_5574460 or gnl_DSMZ_unitig_0_quiver_consensus_6231957_6233459 or gnl_DSMZ_unitig_0_quiver_consensus_6529508_6530965 or gnl_DSMZ_unitig_0_quiver_consensus_6630116_6631471 or gnl_DSMZ_unitig_0_quiver_consensus_6859512_6858040

15. 3,4-Dihydroxymandelaldehyde:NAD+ oxidoreductase, EC 1.2.1.5
   H2O + NAD + 3,4-Dihydroxymandelaldehyde <-> 2 H+ + NADH + Dihydroxymandelic acid  (cytosol)
   Genes: gnl_DSMZ_unitig_0_quiver_consensus_1266793_1265372 or gnl_DSMZ_unitig_0_quiver_consensus_1271596_1270181 or gnl_DSMZ_unitig_0_quiver_consensus_2336076_2337554 or gnl_DSMZ_unitig_0_quiver_consensus_240730_242166 or gnl_DSMZ_unitig_0_quiver_consensus_2675802_2677316 or gnl_DSMZ_unitig_0_quiver_consensus_3129301_3130752 or gnl_DSMZ_unitig_0_quiver_consensus_3474489_3475952 or gnl_DSMZ_unitig_0_quiver_consensus_3929091_3930542 or gnl_DSMZ_unitig_0_quiver_consensus_398703_397282 or gnl_DSMZ_unitig_0_quiver_consensus_4062040_4060589 or gnl_DSMZ_unitig_0_quiver_consensus_4098407_4096932 or gnl_DSMZ_unitig_0_quiver_consensus_4192410_4190968 or gnl_DSMZ_unitig_0_quiver_consensus_4339104_4340543 or gnl_DSMZ_unitig_0_quiver_consensus_5575875_5574460 or gnl_DSMZ_unitig_0_quiver_consensus_5932850_5931411 or gnl_DSMZ_unitig_0_quiver_consensus_6231957_6233459 or gnl_DSMZ_unitig_0_quiver_consensus_6529508_6530965 or gnl_DSMZ_unitig_0_quiver_consensus_6630116_6631471 or gnl_DSMZ_unitig_0_quiver_consensus_6859512_6858040

16. 3-Methoxy-4-hydroxyphenylglycolaldehyde:NAD+ oxidoreductase, EC 1.2.1.5
   H2O + NAD + 3-Methoxy-4-hydroxyphenylglycolaldehyde <-> 2 H+ + NADH + Vanillylmandelic acid  (cytosol)
   Genes: gnl_DSMZ_unitig_0_quiver_consensus_1266793_1265372 or gnl_DSMZ_unitig_0_quiver_consensus_1271596_1270181 or gnl_DSMZ_unitig_0_quiver_consensus_2336076_2337554 or gnl_DSMZ_unitig_0_quiver_consensus_240730_242166 or gnl_DSMZ_unitig_0_quiver_consensus_2675802_2677316 or gnl_DSMZ_unitig_0_quiver_consensus_3129301_3130752 or gnl_DSMZ_unitig_0_quiver_consensus_3474489_3475952 or gnl_DSMZ_unitig_0_quiver_consensus_3929091_3930542 or gnl_DSMZ_unitig_0_quiver_consensus_398703_397282 or gnl_DSMZ_unitig_0_quiver_consensus_4062040_4060589 or gnl_DSMZ_unitig_0_quiver_consensus_4098407_4096932 or gnl_DSMZ_unitig_0_quiver_consensus_4192410_4190968 or gnl_DSMZ_unitig_0_quiver_consensus_4339104_4340543 or gnl_DSMZ_unitig_0_quiver_consensus_5575875_5574460 or gnl_DSMZ_unitig_0_quiver_consensus_5932850_5931411 or gnl_DSMZ_unitig_0_quiver_consensus_6231957_6233459 or gnl_DSMZ_unitig_0_quiver_consensus_6529508_6530965 or gnl_DSMZ_unitig_0_quiver_consensus_6630116_6631471 or gnl_DSMZ_unitig_0_quiver_consensus_6859512_6858040

17. 5-Hydroxyindoleacetaldehyde:NAD+ oxidoreductase, EC 1.2.1.3, 1.1.1.70
   H2O + NAD + 5-Hydroxyindoleacetaldehyde <-> 2 H+ + NADH + 5-Hydroxyindoleacetate  (cytosol)
   Genes: gnl_DSMZ_unitig_0_quiver_consensus_1266793_1265372 or gnl_DSMZ_unitig_0_quiver_consensus_1271596_1270181 or gnl_DSMZ_unitig_0_quiver_consensus_2336076_2337554 or gnl_DSMZ_unitig_0_quiver_consensus_240730_242166 or gnl_DSMZ_unitig_0_quiver_consensus_2675802_2677316 or gnl_DSMZ_unitig_0_quiver_consensus_3129301_3130752 or gnl_DSMZ_unitig_0_quiver_consensus_3474543_3475964 or gnl_DSMZ_unitig_0_quiver_consensus_3929091_3930542 or gnl_DSMZ_unitig_0_quiver_consensus_398718_397255 or gnl_DSMZ_unitig_0_quiver_consensus_4062040_4060589 or gnl_DSMZ_unitig_0_quiver_consensus_4098407_4096932 or gnl_DSMZ_unitig_0_quiver_consensus_4192410_4190968 or gnl_DSMZ_unitig_0_quiver_consensus_4339104_4340543 or gnl_DSMZ_unitig_0_quiver_consensus_5575875_5574460 or gnl_DSMZ_unitig_0_quiver_consensus_6231957_6233459 or gnl_DSMZ_unitig_0_quiver_consensus_6529508_6530965 or gnl_DSMZ_unitig_0_quiver_consensus_6630116_6631471 or gnl_DSMZ_unitig_0_quiver_consensus_6859512_6858040

18. N4-Acetylaminobutanal:NAD+ oxidoreductase, EC 1.2.1.3, 1.1.1.70
   H2O + NAD + N4-Acetylaminobutanal <-> 2 H+ + NADH + 4-Acetamidobutanoate  (cytosol)
   Genes: gnl_DSMZ_unitig_0_quiver_consensus_1266793_1265372 or gnl_DSMZ_unitig_0_quiver_consensus_1271596_1270181 or gnl_DSMZ_unitig_0_quiver_consensus_2336076_2337554 or gnl_DSMZ_unitig_0_quiver_consensus_240730_242166 or gnl_DSMZ_unitig_0_quiver_consensus_2675802_2677316 or gnl_DSMZ_unitig_0_quiver_consensus_3129301_3130752 or gnl_DSMZ_unitig_0_quiver_consensus_3474543_3475964 or gnl_DSMZ_unitig_0_quiver_consensus_3929091_3930542 or gnl_DSMZ_unitig_0_quiver_consensus_398718_397255 or gnl_DSMZ_unitig_0_quiver_consensus_4062040_4060589 or gnl_DSMZ_unitig_0_quiver_consensus_4098407_4096932 or gnl_DSMZ_unitig_0_quiver_consensus_4192410_4190968 or gnl_DSMZ_unitig_0_quiver_consensus_4339104_4340543 or gnl_DSMZ_unitig_0_quiver_consensus_5575875_5574460 or gnl_DSMZ_unitig_0_quiver_consensus_6231957_6233459 or gnl_DSMZ_unitig_0_quiver_consensus_6529508_6530965 or gnl_DSMZ_unitig_0_quiver_consensus_6630116_6631471 or gnl_DSMZ_unitig_0_quiver_consensus_6859512_6858040

19. Chloroacetaldehyde:NAD+ oxidoreductase, EC 1.2.1.3, 1.1.1.70
   H2O + NAD + 2-Chloroethanal <-> 2 H+ + NADH + Chloroacetic acid  (cytosol)
   Genes: gnl_DSMZ_unitig_0_quiver_consensus_1266793_1265372 or gnl_DSMZ_unitig_0_quiver_consensus_1271596_1270181 or gnl_DSMZ_unitig_0_quiver_consensus_2336076_2337554 or gnl_DSMZ_unitig_0_quiver_consensus_240730_242166 or gnl_DSMZ_unitig_0_quiver_consensus_2675802_2677316 or gnl_DSMZ_unitig_0_quiver_consensus_3129301_3130752 or gnl_DSMZ_unitig_0_quiver_consensus_3474543_3475964 or gnl_DSMZ_unitig_0_quiver_consensus_3929091_3930542 or gnl_DSMZ_unitig_0_quiver_consensus_398718_397255 or gnl_DSMZ_unitig_0_quiver_consensus_4062040_4060589 or gnl_DSMZ_unitig_0_quiver_consensus_4098407_4096932 or gnl_DSMZ_unitig_0_quiver_consensus_4192410_4190968 or gnl_DSMZ_unitig_0_quiver_consensus_4339104_4340543 or gnl_DSMZ_unitig_0_quiver_consensus_5575875_5574460 or gnl_DSMZ_unitig_0_quiver_consensus_6231957_6233459 or gnl_DSMZ_unitig_0_quiver_consensus_6529508_6530965 or gnl_DSMZ_unitig_0_quiver_consensus_6630116_6631471 or gnl_DSMZ_unitig_0_quiver_consensus_6859512_6858040

20. Aldehyde:NAD+ oxidoreductase, EC 1.2.1.3, 1.1.1.70
   H2O + NAD + Perillaldehyde <-> 2 H+ + NADH + Perillic acid  (cytosol)
   Genes: gnl_DSMZ_unitig_0_quiver_consensus_1266793_1265372 or gnl_DSMZ_unitig_0_quiver_consensus_1271596_1270181 or gnl_DSMZ_unitig_0_quiver_consensus_2336076_2337554 or gnl_DSMZ_unitig_0_quiver_consensus_240730_242166 or gnl_DSMZ_unitig_0_quiver_consensus_2675802_2677316 or gnl_DSMZ_unitig_0_quiver_consensus_3129301_3130752 or gnl_DSMZ_unitig_0_quiver_consensus_3474543_3475964 or gnl_DSMZ_unitig_0_quiver_consensus_3929091_3930542 or gnl_DSMZ_unitig_0_quiver_consensus_398718_397255 or gnl_DSMZ_unitig_0_quiver_consensus_4062040_4060589 or gnl_DSMZ_unitig_0_quiver_consensus_4098407_4096932 or gnl_DSMZ_unitig_0_quiver_consensus_4192410_4190968 or gnl_DSMZ_unitig_0_quiver_consensus_4339104_4340543 or gnl_DSMZ_unitig_0_quiver_consensus_5575875_5574460 or gnl_DSMZ_unitig_0_quiver_consensus_6231957_6233459 or gnl_DSMZ_unitig_0_quiver_consensus_6529508_6530965 or gnl_DSMZ_unitig_0_quiver_consensus_6630116_6631471 or gnl_DSMZ_unitig_0_quiver_consensus_6859512_6858040

21. 1-octanal dehydrogenase (NAD+), EC 1.2.1.3, 1.1.1.70
   H2O + NAD + octanal <-> 2 H+ + NADH + octanoate  (cytosol)
   Genes: gnl_DSMZ_unitig_0_quiver_consensus_1266793_1265372 or gnl_DSMZ_unitig_0_quiver_consensus_1271596_1270181 or gnl_DSMZ_unitig_0_quiver_consensus_2336076_2337554 or gnl_DSMZ_unitig_0_quiver_consensus_240730_242166 or gnl_DSMZ_unitig_0_quiver_consensus_2675802_2677316 or gnl_DSMZ_unitig_0_quiver_consensus_3129301_3130752 or gnl_DSMZ_unitig_0_quiver_consensus_3474543_3475964 or gnl_DSMZ_unitig_0_quiver_consensus_3929091_3930542 or gnl_DSMZ_unitig_0_quiver_consensus_398718_397255 or gnl_DSMZ_unitig_0_quiver_consensus_4062040_4060589 or gnl_DSMZ_unitig_0_quiver_consensus_4098407_4096932 or gnl_DSMZ_unitig_0_quiver_consensus_4192410_4190968 or gnl_DSMZ_unitig_0_quiver_consensus_4339104_4340543 or gnl_DSMZ_unitig_0_quiver_consensus_5575875_5574460 or gnl_DSMZ_unitig_0_quiver_consensus_6231957_6233459 or gnl_DSMZ_unitig_0_quiver_consensus_6529508_6530965 or gnl_DSMZ_unitig_0_quiver_consensus_6630116_6631471 or gnl_DSMZ_unitig_0_quiver_consensus_6859512_6858040

22. fatty aldehyde dehydrogenase, EC 1.2.1.3, 1.1.1.70
   H2O + NAD + 1-Octanal <-> 2 H+ + NADH + octanoate  (cytosol)
   Genes: gnl_DSMZ_unitig_0_quiver_consensus_1266793_1265372 or gnl_DSMZ_unitig_0_quiver_consensus_1271596_1270181 or gnl_DSMZ_unitig_0_quiver_consensus_2336076_2337554 or gnl_DSMZ_unitig_0_quiver_consensus_240730_242166 or gnl_DSMZ_unitig_0_quiver_consensus_2675802_2677316 or gnl_DSMZ_unitig_0_quiver_consensus_3129301_3130752 or gnl_DSMZ_unitig_0_quiver_consensus_3474543_3475964 or gnl_DSMZ_unitig_0_quiver_consensus_3929091_3930542 or gnl_DSMZ_unitig_0_quiver_consensus_398718_397255 or gnl_DSMZ_unitig_0_quiver_consensus_4062040_4060589 or gnl_DSMZ_unitig_0_quiver_consensus_4098407_4096932 or gnl_DSMZ_unitig_0_quiver_consensus_4192410_4190968 or gnl_DSMZ_unitig_0_quiver_consensus_4339104_4340543 or gnl_DSMZ_unitig_0_quiver_consensus_5575875_5574460 or gnl_DSMZ_unitig_0_quiver_consensus_6231957_6233459 or gnl_DSMZ_unitig_0_quiver_consensus_6529508_6530965 or gnl_DSMZ_unitig_0_quiver_consensus_6630116_6631471 or gnl_DSMZ_unitig_0_quiver_consensus_6859512_6858040

23. 3-Butyn-1-al:NAD+ oxidoreductase, EC 1.2.1.3, 1.1.1.70
   H2O + NAD + 3-Butyn-1-al <-> 2 H+ + NADH + 3-Butynoate  (cytosol)
   Genes: gnl_DSMZ_unitig_0_quiver_consensus_1266793_1265372 or gnl_DSMZ_unitig_0_quiver_consensus_1271596_1270181 or gnl_DSMZ_unitig_0_quiver_consensus_2336076_2337554 or gnl_DSMZ_unitig_0_quiver_consensus_240730_242166 or gnl_DSMZ_unitig_0_quiver_consensus_2675802_2677316 or gnl_DSMZ_unitig_0_quiver_consensus_3129301_3130752 or gnl_DSMZ_unitig_0_quiver_consensus_3474543_3475964 or gnl_DSMZ_unitig_0_quiver_consensus_3929091_3930542 or gnl_DSMZ_unitig_0_quiver_consensus_398718_397255 or gnl_DSMZ_unitig_0_quiver_consensus_4062040_4060589 or gnl_DSMZ_unitig_0_quiver_consensus_4098407_4096932 or gnl_DSMZ_unitig_0_quiver_consensus_4192410_4190968 or gnl_DSMZ_unitig_0_quiver_consensus_4339104_4340543 or gnl_DSMZ_unitig_0_quiver_consensus_5575875_5574460 or gnl_DSMZ_unitig_0_quiver_consensus_6231957_6233459 or gnl_DSMZ_unitig_0_quiver_consensus_6529508_6530965 or gnl_DSMZ_unitig_0_quiver_consensus_6630116_6631471 or gnl_DSMZ_unitig_0_quiver_consensus_6859512_6858040